One subsystem of Path2Models BMID000000140650, a genome-scale metabolic model of Chloroflexus aurantiacus (strain ATCC 29364 / DSM 637 / Y-400-fl): 9 reactions and 7 genes.
The model assigns no subsystems; reactions are grouped by the KEGG pathway of their KEGG reaction, so a group may be only a fragment of its pathway. Arrows are two-way because the pipeline did not curate directions.

1. R07899, EC 2.3.1.16
   CoA + OPC4-3-ketoacyl-CoA ⇌ acetyl-CoA(4-) + jasmonoyl-CoA  (intracellular)
   Genes: Chy400_3476 or MetaCyc_GHIY_3525_MONOMER

2. R07895, EC 2.3.1.16
   CoA + OPC6-3-ketoacyl-CoA ⇌ acetyl-CoA(4-) + OPC4-CoA  (intracellular)
   Genes: Chy400_3476 or MetaCyc_GHIY_3525_MONOMER

3. R07891, EC 2.3.1.16
   CoA + OPC8-3-ketoacyl-CoA ⇌ acetyl-CoA(4-) + OPC6-CoA  (intracellular)
   Genes: Chy400_3476 or MetaCyc_GHIY_3525_MONOMER

4. R07889, EC 4.2.1.17, 4.2.1.74
   H2O + OPC8-trans-2-enoyl-CoA ⇌ OPC8-3-hydroxyacyl-CoA  (intracellular)
   Genes: MetaCyc_GHIY_109_MONOMER or MetaCyc_GHIY_1487_MONOMER or MetaCyc_GHIY_1720_MONOMER or MetaCyc_GHIY_3972_MONOMER

5. R07890, EC 1.1.1.211, 1.1.1.35
   H(+) + NADH(2-) + OPC8-3-ketoacyl-CoA ⇌ OPC8-3-hydroxyacyl-CoA + NAD(+)  (intracellular)
   Genes: MetaCyc_GHIY_3526_MONOMER

6. R07894, EC 1.1.1.211, 1.1.1.35
   H(+) + NADH(2-) + OPC6-3-ketoacyl-CoA ⇌ OPC6-3-hydroxyacyl-CoA + NAD(+)  (intracellular)
   Genes: MetaCyc_GHIY_3526_MONOMER

7. R07893, EC 4.2.1.17, 4.2.1.74
   H2O + OPC6-trans-2-enoyl-CoA ⇌ OPC6-3-hydroxyacyl-CoA  (intracellular)
   Genes: MetaCyc_GHIY_109_MONOMER or MetaCyc_GHIY_1487_MONOMER or MetaCyc_GHIY_1720_MONOMER or MetaCyc_GHIY_3972_MONOMER

8. R07898, EC 1.1.1.211, 1.1.1.35
   H(+) + NADH(2-) + OPC4-3-ketoacyl-CoA ⇌ OPC4-3-hydroxyacyl-CoA + NAD(+)  (intracellular)
   Genes: MetaCyc_GHIY_3526_MONOMER

9. R07897, EC 4.2.1.17, 4.2.1.74
   H2O + OPC4-trans-2-enoyl-CoA ⇌ OPC4-3-hydroxyacyl-CoA  (intracellular)
   Genes: MetaCyc_GHIY_109_MONOMER or MetaCyc_GHIY_1487_MONOMER or MetaCyc_GHIY_1720_MONOMER or MetaCyc_GHIY_3972_MONOMER

Subsystem: alpha-Linolenic acid metabolism